One carbon pool by folate in Saccharomyces cerevisiae S288C
Subsystem of The Consensus Genome-Scale Metabolic Model of Yeast (hongzhonglu/digital_cell_course), a genome-scale metabolic model of Saccharomyces cerevisiae S288C. It holds 7 reactions and 4 genes.

reaction | equation | compartment | EC | gene rule | PMID
5,10-methylenetetrahydrofolate reductase (NADPH) | 5,10-methylenetetrahydrofolate + H+ + NADPH -> 5-methyltetrahydrofolate + NADP(+) | cytoplasm | 1.5.1.20 | MET13 [YGL125W] or MET12 [YPL023C] | 21623372
methylenetetrahydrofolate dehydrogenase (NADP) | 5,10-methylenetetrahydrofolate + NADP(+) <-> 5,10-methenyl-THF + NADPH | cytoplasm | 1.5.1.5, 3.5.4.9, 6.3.4.3 | ADE3 [YGR204W] | -
methenyltetrahydrofolate cyclohydrolase | 5,10-methenyl-THF + H2O <-> 10-formyl-THF + H+ | cytoplasm | 1.5.1.5, 3.5.4.9, 6.3.4.3 | ADE3 [YGR204W] | -
formate-tetrahydrofolate ligase | ATP + formate + THF <-> 10-formyl-THF + ADP + phosphate | cytoplasm | 1.5.1.5, 3.5.4.9, 6.3.4.3 | ADE3 [YGR204W] | 10871621, 1916088, 8852837
formate-tetrahydrofolate ligase | ATP + formate + THF <-> 10-formyl-THF + ADP + phosphate | mitochondrion | 1.5.1.5, 3.5.4.9, 6.3.4.3 | MIS1 [YBR084W] | 10871621, 1916088, 8852837
methenyltetrahydrifikate cyclohydrolase | 5,10-methenyl-THF + H2O <-> 10-formyl-THF + H+ | mitochondrion | 1.5.1.5, 3.5.4.9, 6.3.4.3 | MIS1 [YBR084W] | -
methylenetetrahydrofolate dehydrogenase (NADP) | 5,10-methylenetetrahydrofolate + NADP(+) <-> 5,10-methenyl-THF + NADPH | mitochondrion | 1.5.1.5, 3.5.4.9, 6.3.4.3 | MIS1 [YBR084W] | 10871621, 1916088, 8852837

Genes: MET13, MET12, ADE3, MIS1